One subsystem of AGORA2 Staphylococcus aureus M0364, a genome-scale metabolic model of Staphylococcus aureus M0364, version 2.01: 3 reactions and 8 genes.

reaction | equation | compartment | EC | gene rule | PMID
Superoxide Dismutase | 2 proton + 2 superoxide => Hydrogen peroxide + O2 | cytosol | 1.15.1.1 | (SYU_RS11295 or SYU_RS04460) or (SYU_RS11295 or SYU_RS04460) | -
hydrogen peroxide reductase (thioredoxin) | Hydrogen peroxide + Reduced thioredoxin => 2 Water + Oxidized thioredoxin | cytosol | 1.11.1.7 | SYU_RS16370 or SYU_RS07765 or SYU_RS09280 or SYU_RS07735 or SYU_RS13510 | -
Hydrogen-Peroxide:Hydrogen-Peroxide Oxidoreductase Ec:1.11.1.6 | 2 Hydrogen peroxide => 2 Water + O2 | cytosol | 1.11.1.6 | SYU_RS10240 | -

Subsystem: ROS detoxification